Lactobacillus rhamnosus strain B1 (Tjmoutinho/Lactobacillus): Arginine and proline metabolism
Organism: Lacticaseibacillus rhamnosus
12 reactions and 8 genes.
The model file names no subsystems; reactions are grouped by the subsystem or pathway that their identifiers have in BiGG, VMH, KEGG or MetaCyc, so a group may be only a fragment of its pathway.

- ATP + L-Glutamate <=> ADP + L-Glutamyl 5-phosphate in the cytosol. ATP:L-glutamate 5-phosphotransferase (EC 2.7.2.11), encoded by 47715_._329_._peg_._605.
- NADPH + H+ + L-Glutamyl 5-phosphate => NADP + Phosphate + L-Glutamate5-semialdehyde in the cytosol. L-glutamate-5-semialdehyde:NADP+ 5-oxidoreductase (phosphorylating) (EC 1.2.1.41), encoded by 47715_._329_._peg_._606.
- L-Glutamate5-semialdehyde => H2O + H+ + 1-Pyrroline-5-carboxylate in the cytosol. L-glutamate 5-semialdehyde dehydratase (spontaneous), no gene assigned.
- NADP + L-Proline <=> NADPH + 2 H+ + 1-Pyrroline-5-carboxylate in the cytosol. L-Proline:NADP+ 5-oxidoreductase (EC 1.5.1.2), encoded by 47715_._329_._peg_._1570.
- NAD + L-Proline <=> NADH + 2 H+ + 1-Pyrroline-5-carboxylate in the cytosol. L-Proline:NAD+ 5-oxidoreductase (EC 1.5.1.2), encoded by 47715_._329_._peg_._1570.
- L-Glutamate + L-Glutamate5-semialdehyde => 2-Oxoglutarate + Ornithine in the cytosol. L-Ornithine:2-oxo-acid aminotransferase (EC 2.6.1.13), no gene assigned.
- Ornithine + H+ => CO2 + Putrescine in the cytosol. L-ornithine carboxy-lyase (putrescine-forming) (EC 4.1.1.17), encoded by 47715_._329_._peg_._1735 or 47715_._329_._peg_._512.
- L-Arginine + GABA <=> Ornithine + 4-Guanidinobutanoate in the cytosol. L-Arginine:4-aminobutanoate amidinotransferase (EC 2.1.4.1), encoded by 47715_._329_._peg_._206.
- H2O + NADP + gamma-glutamyl-gamma-butyraldehyde => NADPH + 2 H+ + gamma-Glutamyl-GABA in the cytosol. gamma-glutamyl-gamma aminobutyric acid dehydrogenase (EC 1.2.1.-), encoded by 47715_._329_._peg_._517.
- H2O + 4-Guanidinobutanamide => NH3 + 4-Guanidinobutanoate in the cytosol. 4-Guanidinobutanamide amidohydrolase (EC 3.5.1.4), encoded by 47715_._329_._peg_._389.
- H2O + NAD + 4-Aminobutanal => NADH + 2 H+ + GABA in the cytosol. 4-aminobutanal:NAD+ 1-oxidoreductase (EC 1.2.1.-, 1.2.1.19, 1.2.1.3), encoded by 47715_._329_._peg_._517.
- H2O + NAD + gamma-glutamyl-gamma-butyraldehyde => NADH + 2 H+ + gamma-Glutamyl-GABA in the cytosol. rxn05126 (EC 1.2.1.-), encoded by 47715_._329_._peg_._517.